One subsystem of m9-EX_sbt__D_e10.0-EX_arg__L_e10.0Context_Model (extrevaro/e-merlin), a genome-scale metabolic model of Escherichia coli str. K-12 substr. MG1655: 270 reactions and 7 genes (part 2 of 2).
The model file names no subsystems; reactions are grouped by the subsystem or pathway that their identifiers have in BiGG, VMH, KEGG or MetaCyc, so a group may be only a fragment of its pathway.

134. Glycerol-3-phosphate transport via diffusion (extracellular to periplasm)
   Glycerol 3-phosphate [extracellular space] <-> Glycerol 3-phosphate [periplasm]
   Genes: phoE [b0241] or ompF [b0929] or ompN [b1377] or ompC [b2215]

135. D-glycerate transport via diffusion (extracellular to periplasm)
   (R)-Glycerate [extracellular space] <-> (R)-Glycerate [periplasm]
   Genes: phoE [b0241] or ompF [b0929] or ompN [b1377] or ompC [b2215]

136. GTP transport via diffusion (extracellular to periplasm)
   GTP C10H12N5O14P3 [extracellular space] <-> GTP C10H12N5O14P3 [periplasm]
   Genes: phoE [b0241] or ompF [b0929] or ompN [b1377] or ompC [b2215]

137. Hydrogen peroxide transport via diffusion (external)
   Hydrogen peroxide [extracellular space] <-> Hydrogen peroxide [periplasm]
   Genes: phoE [b0241] or ompF [b0929] or ompN [b1377] or ompC [b2215]

138. H2O transport via diffusion (extracellular to periplasm)
   H2O [extracellular space] <-> H2O [periplasm]
   Genes: phoE [b0241] or ompF [b0929] or ompA [b0957] or ompG [b1319] or ompN [b1377] or ompC [b2215] or ompL [b3875] (can also be spontaneous)

139. Glycolate transport via diffusion (extracellular to periplasm)
   Glycolate C2H3O3 [extracellular space] <-> Glycolate C2H3O3 [periplasm]
   Genes: phoE [b0241] or ompF [b0929] or ompN [b1377] or ompC [b2215]

140. Glycerol transport via diffusion (extracellular to periplasm)
   Glycerol [extracellular space] <-> Glycerol [periplasm]
   Genes: phoE [b0241] or ompF [b0929] or ompN [b1377] or ompC [b2215]

141. H2s transport via diffusion (extracellular to periplasm)
   Hydrogen sulfide [extracellular space] <-> Hydrogen sulfide [periplasm]
   Genes: phoE [b0241] or ompF [b0929] or ompN [b1377] or ompC [b2215]

142. Hydrogen transport via diffusion (extracellular to periplasm)
   Hydrogen [extracellular space] <-> Hydrogen [periplasm]
   Genes: phoE [b0241] or ompF [b0929] or ompN [b1377] or ompC [b2215]

143. 3-hydroxycinnamic acid transport via diffusion (extracellular to periplasm)
   3-hydroxycinnamic acid [extracellular space] <-> 3-hydroxycinnamic acid [periplasm]
   Genes: phoE [b0241] or ompF [b0929] or ompN [b1377] or ompC [b2215]

144. Glycine transport via diffusion (extracellular to periplasm)
   Glycine [extracellular space] <-> Glycine [periplasm]
   Genes: phoE [b0241] or ompF [b0929] or ompN [b1377] or ompC [b2215]

145. GMP transport via diffusion (extracellular to periplasm)
   GMP C10H12N5O8P [extracellular space] <-> GMP C10H12N5O8P [periplasm]
   Genes: phoE [b0241] or ompF [b0929] or ompN [b1377] or ompC [b2215]

146. Mercury (Hg+2) transport via diffusion (extracellular to periplasm)
   Mercury charged 2 Hg [extracellular space] <-> Mercury charged 2 Hg [periplasm]
   Genes: phoE [b0241] or ompF [b0929] or ompN [b1377] or ompC [b2215]

147. L-histidine transport via diffusion (extracellular to periplasm)
   L-Histidine [extracellular space] <-> L-Histidine [periplasm]
   Genes: phoE [b0241] or ompF [b0929] or ompN [b1377] or ompC [b2215]

148. L-homoserine transport via diffusion (extracellular to periplasm)
   L-Homoserine [extracellular space] <-> L-Homoserine [periplasm]
   Genes: phoE [b0241] or ompF [b0929] or ompN [b1377] or ompC [b2215]

149. Guanosine transport via diffusion (extracellular to periplasm)
   Guanosine [extracellular space] <-> Guanosine [periplasm]
   Genes: phoE [b0241] or ompF [b0929] or ompN [b1377] or ompC [b2215]

150. Glutathione (ox) transport via diffusion (extracellular to periplasm)
   Oxidized glutathione [extracellular space] <-> Oxidized glutathione [periplasm]
   Genes: phoE [b0241] or ompF [b0929] or ompN [b1377] or ompC [b2215]

151. 3-(3-hydroxyphenyl)propionate transport via diffusion (extracellular to periplasm)
   3-(3-hydroxy-phenyl)propionate [extracellular space] <-> 3-(3-hydroxy-phenyl)propionate [periplasm]
   Genes: phoE [b0241] or ompF [b0929] or ompN [b1377] or ompC [b2215]

152. Glutathione transport via diffusion (extracellular to periplasm)
   Reduced glutathione [extracellular space] <-> Reduced glutathione [periplasm]
   Genes: phoE [b0241] or ompF [b0929] or ompN [b1377] or ompC [b2215]

153. Hexanoate transport via diffusion (extracellular to periplasm)
   Hexanoate (n-C6:0) [extracellular space] <-> Hexanoate (n-C6:0) [periplasm]
   Genes: phoE [b0241] or ompF [b0929] or ompN [b1377] or ompC [b2215]

154. Isethionate transport via diffusion (extracellular to periplasm)
   Isethionic acid [extracellular space] <-> Isethionic acid [periplasm]
   Genes: phoE [b0241] or ompF [b0929] or ompN [b1377] or ompC [b2215]

155. Hypoxanthine transport via diffusion (extracellular to periplasm)
   Hypoxanthine [extracellular space] <-> Hypoxanthine [periplasm]
   Genes: phoE [b0241] or ompF [b0929] or ompN [b1377] or ompC [b2215]

156. Proton transport via diffusion (extracellular to periplasm)
   H+ [extracellular space] <-> H+ [periplasm]
   Genes: phoE [b0241] or ompF [b0929] or ompN [b1377] or ompC [b2215]

157. Potassium transport via diffusion (extracellular to periplasm)
   Potassium [extracellular space] <-> Potassium [periplasm]
   Genes: phoE [b0241] or ompF [b0929] or ompN [b1377] or ompC [b2215]

158. L-lactate transport via diffusion (extracellular to periplasm)
   L-Lactate [extracellular space] <-> L-Lactate [periplasm]
   Genes: phoE [b0241] or ompF [b0929] or ompN [b1377] or ompC [b2215]

159. L-alanyl-D-glutamate transport via diffusion (extracellular to periplasm)
   L-alanine-D-glutamate [extracellular space] <-> L-alanine-D-glutamate [periplasm]
   Genes: phoE [b0241] or ompF [b0929] or ompN [b1377] or ompC [b2215]

160. L-idonate transport via diffusion (extracellular to periplasm)
   L-Idonate [extracellular space] <-> L-Idonate [periplasm]
   Genes: phoE [b0241] or ompF [b0929] or ompN [b1377] or ompC [b2215]

161. Lipoate transport via diffusion (extracellular to periplasm)
   Lipoate [extracellular space] <-> Lipoate [periplasm]
   Genes: phoE [b0241] or ompF [b0929] or ompN [b1377] or ompC [b2215]

162. L-alanyl-L-glutamate transport via diffusion (extracellular to periplasm)
   L-alanine-L-glutamate [extracellular space] <-> L-alanine-L-glutamate [periplasm]
   Genes: phoE [b0241] or ompF [b0929] or ompN [b1377] or ompC [b2215]

163. L-isoleucine transport via diffusion (extracellular to periplasm)
   L-Isoleucine [extracellular space] <-> L-Isoleucine [periplasm]
   Genes: phoE [b0241] or ompF [b0929] or ompN [b1377] or ompC [b2215]

164. IMP transport via diffusion (extracellular to periplasm)
   IMP C10H11N4O8P [extracellular space] <-> IMP C10H11N4O8P [periplasm]
   Genes: phoE [b0241] or ompF [b0929] or ompN [b1377] or ompC [b2215]

165. Indole transport via diffusion (extracellular to periplasm)
   Indole [extracellular space] <-> Indole [periplasm]
   Genes: phoE [b0241] or ompF [b0929] or ompN [b1377] or ompC [b2215]

166. Inositol transport via diffusion (extracellular to periplasm)
   Myo-Inositol [extracellular space] <-> Myo-Inositol [periplasm]
   Genes: phoE [b0241] or ompF [b0929] or ompN [b1377] or ompC [b2215]

167. Lactose transport via diffusion (extracellular to periplasm)
   Lactose C12H22O11 [extracellular space] <-> Lactose C12H22O11 [periplasm]
   Genes: phoE [b0241] or ompF [b0929] or ompN [b1377] or ompC [b2215]

168. L-leucine transport via diffusion (extracellular to periplasm)
   L-Leucine [extracellular space] <-> L-Leucine [periplasm]
   Genes: phoE [b0241] or ompF [b0929] or ompN [b1377] or ompC [b2215]

169. L-lysine transport via diffusion (extracellular to periplasm)
   L-Lysine [extracellular space] <-> L-Lysine [periplasm]
   Genes: phoE [b0241] or ompF [b0929] or ompN [b1377] or ompC [b2215]

170. L-Lyxose transport via diffusion (extracellular to periplasm)
   L-Lyxose [extracellular space] <-> L-Lyxose [periplasm]
   Genes: phoE [b0241] or ompF [b0929] or ompN [b1377] or ompC [b2215]

171. D-Malate transport via diffusion (extracellular to periplasm)
   D-Malate [extracellular space] <-> D-Malate [periplasm]
   Genes: phoE [b0241] or ompF [b0929] or ompN [b1377] or ompC [b2215]

172. Melibiose transport via diffusion (extracellular to periplasm)
   Melibiose C12H22O11 [extracellular space] <-> Melibiose C12H22O11 [periplasm]
   Genes: phoE [b0241] or ompF [b0929] or ompN [b1377] or ompC [b2215]

173. Methanol transport via diffusion (extracellular to periplasm)
   Methanol [extracellular space] <-> Methanol [periplasm]
   Genes: phoE [b0241] or ompF [b0929] or ompN [b1377] or ompC [b2215]

174. D-methionine transport via diffusion (extracellular to periplasm)
   D-Methionine [extracellular space] <-> D-Methionine [periplasm]
   Genes: phoE [b0241] or ompF [b0929] or ompN [b1377] or ompC [b2215]

175. L-methionine S-oxide diffusion (extracellular)
   L-Methionine Sulfoxide [extracellular space] <-> L-Methionine Sulfoxide [periplasm]
   Genes: phoE [b0241] or ompF [b0929] or ompN [b1377] or ompC [b2215]

176. Malate transport via diffusion (extracellular to periplasm)
   L-Malate [extracellular space] <-> L-Malate [periplasm]
   Genes: phoE [b0241] or ompF [b0929] or ompN [b1377] or ompC [b2215]

177. L-methionine R-oxide diffusion (extracellular)
   L-methionine-R-sulfoxide [extracellular space] <-> L-methionine-R-sulfoxide [periplasm]
   Genes: phoE [b0241] or ompF [b0929] or ompN [b1377] or ompC [b2215]

178. Mannose 6-phosphate transport via diffusion (extracellular to periplasm)
   D-Mannose 6-phosphate [extracellular space] <-> D-Mannose 6-phosphate [periplasm]
   Genes: phoE [b0241] or ompF [b0929] or ompN [b1377] or ompC [b2215]

179. 2-O-alpha-mannosyl-D-glycerate transport via diffusion (extracellular to periplasm)
   2(alpha-D-Mannosyl)-D-glycerate [extracellular space] <-> 2(alpha-D-Mannosyl)-D-glycerate [periplasm]
   Genes: phoE [b0241] or ompF [b0929] or ompN [b1377] or ompC [b2215]

180. L-methionine transport via diffusion (extracellular to periplasm)
   L-Methionine [extracellular space] <-> L-Methionine [periplasm]
   Genes: phoE [b0241] or ompF [b0929] or ompN [b1377] or ompC [b2215]

181. D-mannose transport via diffusion (extracellular to periplasm)
   D-Mannose [extracellular space] <-> D-Mannose [periplasm]
   Genes: phoE [b0241] or ompF [b0929] or ompN [b1377] or ompC [b2215]

182. Magnesium (Mg+2) transport via diffusion (extracellular to periplasm)
   Magnesium [extracellular space] <-> Magnesium [periplasm]
   Genes: phoE [b0241] or ompF [b0929] or ompN [b1377] or ompC [b2215]

183. Minocycline transport via diffusion (extracellular to periplasm)
   Minocycline [extracellular space] <-> Minocycline [periplasm]
   Genes: phoE [b0241] or ompF [b0929] or ompN [b1377] or ompC [b2215]

184. S-methyl-L-methionine transport via diffusion (extracellular to periplasm)
   S-Methyl-L-methionine [extracellular space] <-> S-Methyl-L-methionine [periplasm]
   Genes: phoE [b0241] or ompF [b0929] or ompN [b1377] or ompC [b2215]

185. Molybdate transport via diffusion (extracellular to periplasm)
   Molybdate [extracellular space] <-> Molybdate [periplasm]
   Genes: phoE [b0241] or ompF [b0929] or ompN [b1377] or ompC [b2215]

186. Mannitol transport via diffusion (extracellular to periplasm)
   D-Mannitol [extracellular space] <-> D-Mannitol [periplasm]
   Genes: phoE [b0241] or ompF [b0929] or ompN [b1377] or ompC [b2215]

187. Manganese (Mn+2) transport via diffusion (extracellular to periplasm)
   Manganese [extracellular space] <-> Manganese [periplasm]
   Genes: phoE [b0241] or ompF [b0929] or ompN [b1377] or ompC [b2215]

188. Ammonia transport via diffusion (extracellular to periplasm)
   Ammonium [extracellular space] <-> Ammonium [periplasm]
   Genes: phoE [b0241] or ompF [b0929] or ompN [b1377] or ompC [b2215]

189. Methanesulfonate transport via diffusion (extracellular to periplasm)
   Methanesulfonate [extracellular space] <-> Methanesulfonate [periplasm]
   Genes: phoE [b0241] or ompF [b0929] or ompN [b1377] or ompC [b2215]

190. Nitrious oxide transport via diffusion (extracellular to periplasm)
   Nitrous oxide [extracellular space] <-> Nitrous oxide [periplasm]
   Genes: phoE [b0241] or ompF [b0929] or ompN [b1377] or ompC [b2215]

191. Nickel transport via diffusion (extracellular to periplasm)
   Nickel [extracellular space] <-> Nickel [periplasm]
   Genes: phoE [b0241] or ompF [b0929] or ompN [b1377] or ompC [b2215]

192. Nicotinic acid transport via diffusion (extracellular to periplasm)
   Nicotinate [extracellular space] <-> Nicotinate [periplasm]
   Genes: phoE [b0241] or ompF [b0929] or ompN [b1377] or ompC [b2215]

193. NMN transport via diffusion (extracellular to periplasm)
   NMN C11H14N2O8P [extracellular space] <-> NMN C11H14N2O8P [periplasm]
   Genes: phoE [b0241] or ompF [b0929] or ompN [b1377] or ompC [b2215]

194. Nitrite transport via diffusion (extracellular to periplasm)
   Nitrite [extracellular space] <-> Nitrite [periplasm]
   Genes: phoE [b0241] or ompF [b0929] or ompN [b1377] or ompC [b2215]

195. Nitrate transport via diffusion (extracellular to periplasm)
   Nitrate [extracellular space] <-> Nitrate [periplasm]
   Genes: phoE [b0241] or ompF [b0929] or ompN [b1377] or ompC [b2215]

196. Sodium transport via diffusion (extracellular to periplasm)
   Sodium [extracellular space] <-> Sodium [periplasm]
   Genes: phoE [b0241] or ompF [b0929] or ompN [b1377] or ompC [b2215]

197. Nitric oxide transport via diffusion (extracellular to periplasm)
   Nitric oxide [extracellular space] <-> Nitric oxide [periplasm]
   Genes: phoE [b0241] or ompF [b0929] or ompN [b1377] or ompC [b2215]

198. Ornithine transport via diffusion (extracellular to periplasm)
   Ornithine [extracellular space] <-> Ornithine [periplasm]
   Genes: phoE [b0241] or ompF [b0929] or ompN [b1377] or ompC [b2215]

199. Orotate transport via diffusion (extracellular to periplasm)
   Orotate C5H3N2O4 [extracellular space] <-> Orotate C5H3N2O4 [periplasm]
   Genes: phoE [b0241] or ompF [b0929] or ompN [b1377] or ompC [b2215]

200. Phenethylacetaldehyde transport via diffusion (extracellular to periplasm)
   Phenylacetaldehyde [extracellular space] <-> Phenylacetaldehyde [periplasm]
   Genes: phoE [b0241] or ompF [b0929] or ompN [b1377] or ompC [b2215]

201. Superoxide anion transport via diffusion (extracellular to periplasm)
   Superoxide anion [extracellular space] <-> Superoxide anion [periplasm]
   Genes: phoE [b0241] or ompF [b0929] or ompN [b1377] or ompC [b2215]

202. Oxygen transport via diffusion (extracellular to periplasm)
   O2 [extracellular space] <-> O2 [periplasm]
   Genes: phoE [b0241] or ompF [b0929] or ompN [b1377] or ompC [b2215]

203. Octanoate transport via diffusion (extracellular to periplasm)
   Octanoate (n-C8:0) [extracellular space] <-> Octanoate (n-C8:0) [periplasm]
   Genes: phoE [b0241] or ompF [b0929] or ompN [b1377] or ompC [b2215]

204. Phenethylamine transport via diffusion (extracellular to periplasm)
   Phenethylamine [extracellular space] <-> Phenethylamine [periplasm]
   Genes: phoE [b0241] or ompF [b0929] or ompN [b1377] or ompC [b2215]

205. L-phenylalanine transport via diffusion (extracellular to periplasm)
   L-Phenylalanine [extracellular space] <-> L-Phenylalanine [periplasm]
   Genes: phoE [b0241] or ompF [b0929] or ompN [b1377] or ompC [b2215]

206. Phosphate transport via diffusion (extracellular to periplasm)
   Phosphate [extracellular space] <-> Phosphate [periplasm]
   Genes: phoE [b0241] or ompF [b0929] or ompN [b1377] or ompC [b2215]

207. Pantothenate transport via diffusion (extracellular to periplasm)
   (R)-Pantothenate [extracellular space] <-> (R)-Pantothenate [periplasm]
   Genes: phoE [b0241] or ompF [b0929] or ompN [b1377] or ompC [b2215]

208. Propanal transport via diffusion (extracellular to periplasm)
   Propanal [extracellular space] <-> Propanal [periplasm]
   Genes: phoE [b0241] or ompF [b0929] or ompN [b1377] or ompC [b2215]

209. Propionate transport via diffusion
   Propionate (n-C3:0) [extracellular space] <-> Propionate (n-C3:0) [periplasm]
   Genes: phoE [b0241] or ompF [b0929] or ompN [b1377] or ompC [b2215]

210. Pyridoxal transport via diffusion (extracellular)
   Pyridoxal [extracellular space] <-> Pyridoxal [periplasm]
   Genes: phoE [b0241] or ompF [b0929] or ompN [b1377] or ompC [b2215]

211. 3-phenylpropionate transport via diffusion (extracellular to periplasm)
   Phenylpropanoate [extracellular space] <-> Phenylpropanoate [periplasm]
   Genes: phoE [b0241] or ompF [b0929] or ompN [b1377] or ompC [b2215]

212. Phosphonate transport via diffusion (extracellular to periplasm)
   Phosphonate [extracellular space] <-> Phosphonate [periplasm]
   Genes: phoE [b0241] or ompF [b0929] or ompN [b1377] or ompC [b2215]

213. L-Prolinylglycine transport via diffusion (extracellular to periplasm)
   L-Prolinylglycine [extracellular space] <-> L-Prolinylglycine [periplasm]
   Genes: phoE [b0241] or ompF [b0929] or ompN [b1377] or ompC [b2215]

214. L-proline transport via diffusion (extracellular to periplasm)
   L-Proline [extracellular space] <-> L-Proline [periplasm]
   Genes: phoE [b0241] or ompF [b0929] or ompN [b1377] or ompC [b2215]

215. Psicoselysine transporter via diffusion (extracellular)
   Psicoselysine [extracellular space] <-> Psicoselysine [periplasm]
   Genes: phoE [b0241] or ompF [b0929] or ompN [b1377] or ompC [b2215]

216. D-sorbitol transport via diffusion (extracellular to periplasm)
   D-Sorbitol [extracellular space] <-> D-Sorbitol [periplasm]
   Genes: phoE [b0241] or ompF [b0929] or ompN [b1377] or ompC [b2215]

217. Phospho-L-serine transport via diffusion (extracellular to periplasm)
   O-Phospho-L-serine [extracellular space] <-> O-Phospho-L-serine [periplasm]
   Genes: phoE [b0241] or ompF [b0929] or ompN [b1377] or ompC [b2215]

218. Selenate transport via diffusion (extracellular to periplasm)
   Selenate [extracellular space] <-> Selenate [periplasm]
   Genes: phoE [b0241] or ompF [b0929] or ompN [b1377] or ompC [b2215]

219. Pyruvate transport via diffusion (extracellular to periplasm)
   Pyruvate [extracellular space] <-> Pyruvate [periplasm]
   Genes: phoE [b0241] or ompF [b0929] or ompN [b1377] or ompC [b2215]

220. L-serine transport via diffusion (extracellular to periplasm)
   L-Serine [extracellular space] <-> L-Serine [periplasm]
   Genes: phoE [b0241] or ompF [b0929] or ompN [b1377] or ompC [b2215]

221. Putrescine transport via diffusion (extracellular to periplasm)
   Putrescine [extracellular space] <-> Putrescine [periplasm]
   Genes: phoE [b0241] or ompF [b0929] or ompN [b1377] or ompC [b2215]

222. Quinate transport via diffusion (extracellular to periplasm)
   Quinate [extracellular space] <-> Quinate [periplasm]
   Genes: phoE [b0241] or ompF [b0929] or ompN [b1377] or ompC [b2215]

223. Shikimate transport via diffusion (extracellular to periplasm)
   Shikimate [extracellular space] <-> Shikimate [periplasm]
   Genes: phoE [b0241] or ompF [b0929] or ompN [b1377] or ompC [b2215]

224. Selenite transport via diffusion (extracellular to periplasm)
   Selenite [extracellular space] <-> Selenite [periplasm]
   Genes: phoE [b0241] or ompF [b0929] or ompN [b1377] or ompC [b2215]

225. SO2 transport via diffusion (extracellular to periplasm)
   Sulfur dioxide [extracellular space] <-> Sulfur dioxide [periplasm]
   Genes: phoE [b0241] or ompF [b0929] or ompN [b1377] or ompC [b2215]

226. Sulfite transport via diffusion (extracellular to periplasm)
   Sulfite [extracellular space] <-> Sulfite [periplasm]
   Genes: phoE [b0241] or ompF [b0929] or ompN [b1377] or ompC [b2215]

227. Sulfate transport via diffusion (extracellular to periplasm)
   Sulfate [extracellular space] <-> Sulfate [periplasm]
   Genes: phoE [b0241] or ompF [b0929] or ompN [b1377] or ompC [b2215]

228. Pyridoxamine transport via diffusion (extracellular)
   Pyridoxamine [extracellular space] <-> Pyridoxamine [periplasm]
   Genes: phoE [b0241] or ompF [b0929] or ompN [b1377] or ompC [b2215]

229. Pyridoxine transport via diffusion (extracellular)
   Pyridoxine [extracellular space] <-> Pyridoxine [periplasm]
   Genes: phoE [b0241] or ompF [b0929] or ompN [b1377] or ompC [b2215]

230. Spermidine transport via diffusion (extracellular to periplasm)
   Spermidine [extracellular space] <-> Spermidine [periplasm]
   Genes: phoE [b0241] or ompF [b0929] or ompN [b1377] or ompC [b2215]

231. Thiamine transport via diffusion (extracellular to periplasm)
   Thiamin [extracellular space] <-> Thiamin [periplasm]
   Genes: phoE [b0241] or ompF [b0929] or ompN [b1377] or ompC [b2215]

232. Phospho-L-threonine transport via diffusion (extracellular to periplasm)
   L-Threonine O-3-phosphate [extracellular space] <-> L-Threonine O-3-phosphate [periplasm]
   Genes: phoE [b0241] or ompF [b0929] or ompN [b1377] or ompC [b2215]

233. Succinate transport via diffusion (extracellular to periplasm)
   Succinate [extracellular space] <-> Succinate [periplasm]
   Genes: phoE [b0241] or ompF [b0929] or ompN [b1377] or ompC [b2215]

234. L-threonine transport via diffusion (extracellular to periplasm)
   L-Threonine [extracellular space] <-> L-Threonine [periplasm]
   Genes: phoE [b0241] or ompF [b0929] or ompN [b1377] or ompC [b2215]

235. Sucrose transport transport via diffusion (extracellular to periplasm)
   Sucrose C12H22O11 [extracellular space] <-> Sucrose C12H22O11 [periplasm]
   Genes: phoE [b0241] or ompF [b0929] or ompN [b1377] or ompC [b2215]

236. Thymine transport via diffusion (extracellular to periplasm)
   Thymine C5H6N2O2 [extracellular space] <-> Thymine C5H6N2O2 [periplasm]
   Genes: phoE [b0241] or ompF [b0929] or ompN [b1377] or ompC [b2215]

237. Ribose 5-phosphate transport via diffusion (extracellular to periplasm)
   Alpha-D-Ribose 5-phosphate [extracellular space] <-> Alpha-D-Ribose 5-phosphate [periplasm]
   Genes: phoE [b0241] or ompF [b0929] or ompN [b1377] or ompC [b2215]

238. Trimethylamine N-oxide transport via diffusion (extracellular to periplasm)
   Trimethylamine N-oxide [extracellular space] <-> Trimethylamine N-oxide [periplasm]
   Genes: phoE [b0241] or ompF [b0929] or ompN [b1377] or ompC [b2215]

239. Sulfoaceate transport via diffusion (extracellular to periplasm)
   Sulfoacetate [extracellular space] <-> Sulfoacetate [periplasm]
   Genes: phoE [b0241] or ompF [b0929] or ompN [b1377] or ompC [b2215]

240. D-tartrate transport via diffusion (extracellular to periplasm)
   D-tartrate [extracellular space] <-> D-tartrate [periplasm]
   Genes: phoE [b0241] or ompF [b0929] or ompN [b1377] or ompC [b2215]

241. Trimethylamine transport via diffusion (extracellular to periplasm)
   Trimethylamine [extracellular space] <-> Trimethylamine [periplasm]
   Genes: phoE [b0241] or ompF [b0929] or ompN [b1377] or ompC [b2215]

242. Tartrate transport via diffusion (extracellular to periplasm)
   L-tartrate [extracellular space] <-> L-tartrate [periplasm]
   Genes: phoE [b0241] or ompF [b0929] or ompN [b1377] or ompC [b2215]

243. Taurine transport via diffusion (extracellular to periplasm)
   Taurine C2H7NO3S [extracellular space] <-> Taurine C2H7NO3S [periplasm]
   Genes: phoE [b0241] or ompF [b0929] or ompN [b1377] or ompC [b2215]

244. Thiocyanate transport via diffusion (extracellular to periplasm)
   Thiocyanate [extracellular space] <-> Thiocyanate [periplasm]
   Genes: phoE [b0241] or ompF [b0929] or ompN [b1377] or ompC [b2215]

245. Trehalose transport via diffusion (extracellular to periplasm)
   Trehalose [extracellular space] <-> Trehalose [periplasm]
   Genes: phoE [b0241] or ompF [b0929] or ompN [b1377] or ompC [b2215]

246. Thymidine transport via diffusion (extracellular to periplasm)
   Thymidine C10H14N2O5 [extracellular space] <-> Thymidine C10H14N2O5 [periplasm]
   Genes: phoE [b0241] or ompF [b0929] or ompN [b1377] or ompC [b2215]

247. L-tryptophan transport via diffusion (extracellular to periplasm)
   L-Tryptophan [extracellular space] <-> L-Tryptophan [periplasm]
   Genes: phoE [b0241] or ompF [b0929] or ompN [b1377] or ompC [b2215]

248. Thiosulfate transport via diffusion (extracellular to periplasm)
   Thiosulfate [extracellular space] <-> Thiosulfate [periplasm]
   Genes: phoE [b0241] or ompF [b0929] or ompN [b1377] or ompC [b2215]

249. Tetracycline transport via diffusion (extracellular to periplasm)
   Tetracycline [extracellular space] <-> Tetracycline [periplasm]
   Genes: phoE [b0241] or ompF [b0929] or ompN [b1377] or ompC [b2215]

250. Tyramine transport via diffusion (extracellular to periplasm)
   Tyramine [extracellular space] <-> Tyramine [periplasm]
   Genes: phoE [b0241] or ompF [b0929] or ompN [b1377] or ompC [b2215]

251. Phopho-L-tyrosine transport via diffusion (extracellular to periplasm)
   Phosphotyrosine [extracellular space] <-> Phosphotyrosine [periplasm]
   Genes: phoE [b0241] or ompF [b0929] or ompN [b1377] or ompC [b2215]

252. L-tyrosine transport via diffusion (extracellular to periplasm)
   L-Tyrosine [extracellular space] <-> L-Tyrosine [periplasm]
   Genes: phoE [b0241] or ompF [b0929] or ompN [b1377] or ompC [b2215]

253. Tungstate transport via diffusion (extracellular to periplasm)
   Tungstate [extracellular space] <-> Tungstate [periplasm]
   Genes: phoE [b0241] or ompF [b0929] or ompN [b1377] or ompC [b2215]

254. UDP-N-acetyl-D-glucosamine transport via diffusion (extracellular to periplasm)
   UDP-N-acetyl-D-glucosamine [extracellular space] <-> UDP-N-acetyl-D-glucosamine [periplasm]
   Genes: phoE [b0241] or ompF [b0929] or ompN [b1377] or ompC [b2215]

255. L-valine transport via diffusion (extracellular to periplasm)
   L-Valine [extracellular space] <-> L-Valine [periplasm]
   Genes: phoE [b0241] or ompF [b0929] or ompN [b1377] or ompC [b2215]

256. UDP-N-acetyl-D-galactosamine transport via diffusion (extracellular to periplasm)
   UDP-N-acetyl-D-galactosamine [extracellular space] <-> UDP-N-acetyl-D-galactosamine [periplasm]
   Genes: phoE [b0241] or ompF [b0929] or ompN [b1377] or ompC [b2215]

257. UDPgalactose transport via diffusion (extracellular to periplasm)
   UDPgalactose [extracellular space] <-> UDPgalactose [periplasm]
   Genes: phoE [b0241] or ompF [b0929] or ompN [b1377] or ompC [b2215]

258. Xanthine transport via diffusion (extracellular to periplasm)
   Xanthine [extracellular space] <-> Xanthine [periplasm]
   Genes: phoE [b0241] or ompF [b0929] or ompN [b1377] or ompC [b2215]

259. XMP transport via diffusion (extracellular to periplasm)
   Xanthosine 5'-phosphate [extracellular space] <-> Xanthosine 5'-phosphate [periplasm]
   Genes: phoE [b0241] or ompF [b0929] or ompN [b1377] or ompC [b2215]

260. Xanthosine transport via diffusion (extracellular to periplasm)
   Xanthosine [extracellular space] <-> Xanthosine [periplasm]
   Genes: phoE [b0241] or ompF [b0929] or ompN [b1377] or ompC [b2215]

261. Ribose transport via diffusion (extracellular to periplasm)
   D-Ribose [extracellular space] <-> D-Ribose [periplasm]
   Genes: phoE [b0241] or ompF [b0929] or ompN [b1377] or ompC [b2215]

262. UDP-D-glucuronate transport via diffusion (extracellular to periplasm)
   UDP-D-glucuronate [extracellular space] <-> UDP-D-glucuronate [periplasm]
   Genes: phoE [b0241] or ompF [b0929] or ompN [b1377] or ompC [b2215]

263. L-xylulose transport via diffusion (extracellular to periplasm)
   L-Xylulose [extracellular space] <-> L-Xylulose [periplasm]
   Genes: phoE [b0241] or ompF [b0929] or ompN [b1377] or ompC [b2215]

264. UDPglucose transport via diffusion (extracellular to periplasm)
   UDPglucose [extracellular space] <-> UDPglucose [periplasm]
   Genes: phoE [b0241] or ompF [b0929] or ompN [b1377] or ompC [b2215]

265. D-xylose transport via diffusion (extracellular to periplasm)
   D-Xylose [extracellular space] <-> D-Xylose [periplasm]
   Genes: phoE [b0241] or ompF [b0929] or ompN [b1377] or ompC [b2215]

266. Zinc (Zn+2) transport via diffusion (extracellular to periplasm)
   Zinc [extracellular space] <-> Zinc [periplasm]
   Genes: phoE [b0241] or ompF [b0929] or ompN [b1377] or ompC [b2215]

267. L-rhamnose transport via diffusion (extracellular to periplasm)
   L-Rhamnose [extracellular space] <-> L-Rhamnose [periplasm]
   Genes: phoE [b0241] or ompF [b0929] or ompN [b1377] or ompC [b2215]

268. UMP transport via diffusion (extracellular to periplasm)
   UMP C9H11N2O9P [extracellular space] <-> UMP C9H11N2O9P [periplasm]
   Genes: phoE [b0241] or ompF [b0929] or ompN [b1377] or ompC [b2215]

269. Uracil transport via diffusion (extracellular to periplasm)
   Uracil [extracellular space] <-> Uracil [periplasm]
   Genes: phoE [b0241] or ompF [b0929] or ompN [b1377] or ompC [b2215]

270. Urea transport via diffusion (extracellular to periplasm)
   Urea CH4N2O [extracellular space] <-> Urea CH4N2O [periplasm]
   Genes: phoE [b0241] or ompF [b0929] or ompN [b1377] or ompC [b2215]

Subsystem: Transport, Outer Membrane Porin